Glycolysis in an organism or community that the file does not name
Subsystem of SRR9220606.asm1 (Gibbons-Lab/2021_microbiome_course_data), a genome-scale metabolic model of an organism or community that the file does not name. It holds 3 reactions and 3 genes.
The model file names no subsystems; reactions are grouped by the subsystem or pathway that their identifiers have in BiGG, VMH, KEGG or MetaCyc, so a group may be only a fragment of its pathway.

- 2-Dehydro-D-gluconate + ATP + 2 H+ => 6-Phospho-2-dehydro-D-gluconate + ADP in the cytosol. Dehydrogluconokinase (EC 2.7.1.13), encoded by k141_832_17. Rhea 10788, 10789; KEGG R02658; MetaNetX MNXR94789.
- 6-Phospho-2-dehydro-D-gluconate + NADPH <=> 6-Phospho-D-gluconate + 2 H+ + NADP+ in the cytosol. Phosphogluconate 2 dehydrogenase (EC 1.1.1.43), encoded by k141_832_19. Rhea 16817, 16818; KEGG R02034; MetaNetX MNXR102540.
- CoA + FMN C17H19N4O9P + H+ + Pyruvate => Acetyl-CoA + CO2 + Reduced FMN in the cytosol. PDH2, encoded by k141_61_25. Rhea 44140, 44141; MetaNetX MNXR102426.

Genes: k141_832_17, k141_61_25, k141_832_19